Vitamin B12 metabolism in Aeromonas caviae Ae398
Subsystem of AGORA2 Aeromonas caviae Ae398, a genome-scale metabolic model of Aeromonas caviae Ae398, version 2.01. It holds 16 reactions and 17 genes.

1. adenosylcobinamide-phosphate synthase, EC 6.3.1.10
   adenosyl-cobyric acid + D-1-Aminopropan-2-ol O-phosphate + ATP → Adenosyl cobinamide phosphate + ADP + proton + hydrogenphosphate  (cytosol)
   Genes: 878320.4.2117_33.peg

2. Adenosyl cobinamide phosphate guanyltransferase, EC 2.7.1.156
   Adenosyl cobinamide phosphate + GTP + proton → Adenosine-GDP-cobinamide + Diphosphate  (cytosol)

3. Adenosylcobalamin 5-phosphate synthase, EC 3.1.3.73
   Adenosine-GDP-cobinamide + N1-(alpha-D-ribosyl)-5,6-dimethylbenzimidazole → Adenosylcobalamin + GMP + proton  (cytosol)

4. Cobinamide adenyltransferase, EC 2.5.1.17
   ATP + Cobinamide + proton ⇌ Adenosyl cobinamide + triphosphate(5-)  (cytosol)
   Genes: g.3542.peg.2021

5. Adenosyl cobinamide kinase, EC 2.7.1.156
   Adenosyl cobinamide + ATP → Adenosyl cobinamide phosphate + ADP + proton  (cytosol)
   Genes: g.3542.peg.1560

6. Adenosyl cobinamide kinase (GTP), EC 2.7.1.156
   Adenosyl cobinamide + GTP → Adenosyl cobinamide phosphate + GDP + proton  (cytosol)
   Genes: g.3542.peg.1560

7. Oxygen Independent coproporphyrinogen-III oxidase, EC 1.3.99.22
   2 S-Adenosyl-L-methionine + Coproporphyrinogen III → 2 Carbon dioxide + 2 5-Deoxyadenosine + 2 L-methionine + Protoporphyrinogen IX  (cytosol)
   Genes: g.3542.peg.1290

8. protoporphyrinogen oxidase (anaerobic), EC 1.3.3.4
   3 Fumarate + Protoporphyrinogen IX → Protoporphyrin + 3 Succinate  (cytosol)
   Genes: g.3542.peg.244

9. cob(II)yrinic acid a,c-diamide reductase, EC 1.16.8.1
   2 Cob(II)yrinate a,c diamide + Nicotinamide adenine dinucleotide - reduced → 2 Cob(I)yrinate a,c diamide + proton + Nicotinamide adenine dinucleotide  (cytosol)
   Genes: 878320.4.peg.2829

10. cob(I)yrinic acid a,c-diamide adenosyltransferase, EC 2.5.1.17
   ATP + Cob(I)yrinate a,c diamide + proton → Adenosyl cobyrinate diamide + triphosphate(5-)  (cytosol)
   Genes: 878320.4.2829_31.peg

11. alpha-ribazole 5-phosphate phosphatase, EC 3.1.3.-
   N1-(5-Phospho-alpha-D-ribosyl)-5,6-dimethylbenzimidazole + Water → hydrogenphosphate + N1-(alpha-D-ribosyl)-5,6-dimethylbenzimidazole  (cytosol)

12. S adenosyl L methionine uroporphyrinogen III C methyltransferase
   S-Adenosyl-L-methionine + Uroporphyrinogen III ⇌ S-Adenosyl-L-homocysteine + proton + Precorrin 1  (cytosol)
   Genes: g.3542.peg.2326 or g.3542.peg.3904 or g.3542.peg.2789 or g.3542.peg.64

13. S adenosyl L methionine precorrin 1 C methyltransferase
   S-Adenosyl-L-methionine + Precorrin 1 ⇌ S-Adenosyl-L-homocysteine + dihydrosirohydrochlorin  (cytosol)
   Genes: g.3542.peg.2789 or g.3542.peg.3904 or g.3542.peg.64 or g.3542.peg.2326

14. sirohydrochlorin cobaltochelatase, EC 4.99.1.3
   Co2+ + dihydrosirohydrochlorin → cobalt-precorrin 2 + 3 proton  (cytosol)
   Genes: 878320.4.peg.3475 or 878320.4.peg.3937

15. sirohydrochlorin dehydrogenase (NAD), EC 1.3.1.76, 2.1.1.107
   dihydrosirohydrochlorin + Nicotinamide adenine dinucleotide → proton + Nicotinamide adenine dinucleotide - reduced + sirohydrochlorin  (cytosol)
   Genes: 878320.4.1455_2.peg or 878320.4.3308_2.peg or 878320.4.3475_1_2.peg or 878320.4.3475_1_2.peg or 878320.4.3937_1_2.peg or 878320.4.3937_1_2.peg

16. sirohydrochlorin ferrochelatase, EC 2.1.1.107, 1.3.1.76, 4.99.1.4
   Fe2+ + sirohydrochlorin → 3 proton + Siroheme  (cytosol)
   Genes: g.3542.peg.3904 or g.3542.peg.2326